Glycine, serine and threonine metabolism in Lacticaseibacillus rhamnosus
Subsystem of Lactobacillus rhamnosus LOCK900 (Tjmoutinho/Lactobacillus), a genome-scale metabolic model of Lacticaseibacillus rhamnosus. It holds 20 reactions and 22 genes.
The model file names no subsystems; reactions are grouped by the subsystem or pathway that their identifiers have in BiGG, VMH, KEGG or MetaCyc, so a group may be only a fragment of its pathway.

1. ATP:L-aspartate 4-phosphotransferase (rxn00337_c), EC 2.7.2.4
   ATP + L-Aspartate ⇌ ADP + 4-Phospho-L-aspartate  (cytosol)
   Genes: 1316933_._3_._peg_._100 or 1316933_._3_._peg_._2071

2. L-Aspartate-4-semialdehyde:NADP+ oxidoreductase (phosphorylating) (rxn01643_c), EC 1.2.1.11
   NADPH + H+ + 4-Phospho-L-aspartate → NADP + Phosphate + L-Aspartate4-semialdehyde  (cytosol)
   Genes: 1316933_._3_._peg_._102 or 1316933_._3_._peg_._102

3. L-Homoserine:NAD+ oxidoreductase (rxn01301_c), EC 1.1.1.3
   NAD + L-Homoserine ⇌ NADH + H+ + L-Aspartate4-semialdehyde  (cytosol)
   Genes: 1316933_._3_._peg_._2070 or 1316933_._3_._peg_._2070

4. L-Homoserine:NADP+ oxidoreductase (rxn01302_c), EC 1.1.1.3
   NADP + L-Homoserine ⇌ NADPH + H+ + L-Aspartate4-semialdehyde  (cytosol)
   Genes: 1316933_._3_._peg_._2070 or 1316933_._3_._peg_._2070

5. ATP:(R)-glycerate 3-phosphotransferase (rxn01102_c), EC 2.7.1.31
   ATP + Glycerate ⇌ ADP + H+ + 3-Phosphoglycerate  (cytosol)
   Genes: 1316933_._3_._peg_._540

6. 3-Phospho-D-glycerate:NAD+ 2-oxidoreductase (rxn01101_c), EC 1.1.1.95
   NAD + 3-Phosphoglycerate ⇌ NADH + H+ + 3-Phosphonooxypyruvate  (cytosol)
   Genes: 1316933_._3_._peg_._1421 or 1316933_._3_._peg_._2810 or 1316933_._3_._peg_._385

7. D-Glycerate:NADP+ 2-oxidoreductase (rxn01013_c), EC 1.1.1.79, 1.1.1.81
   NADP + Glycerate ⇌ NADPH + H+ + Hydroxypyruvate  (cytosol)
   Genes: 1316933_._3_._peg_._209 or 1316933_._3_._peg_._209

8. D-Glycerate:NAD+ 2-oxidoreductase (rxn01011_c), EC 1.1.1.26, 1.1.1.29, 1.1.1.81
   NAD + Glycerate ⇌ NADH + H+ + Hydroxypyruvate  (cytosol)
   Genes: 1316933_._3_._peg_._209 or 1316933_._3_._peg_._209 or 1316933_._3_._peg_._209

9. ATP:L-homoserine O-phosphotransferase (rxn01300_c), EC 2.7.1.39
   ATP + L-Homoserine ⇌ ADP + H+ + O-Phospho-L-homoserine  (cytosol)
   Genes: 1316933_._3_._peg_._2068

10. O-phospho-L-homoserine phosphate-lyase (adding water;L-threonine-forming) (rxn01069_c), EC 4.2.3.1, 4.2.99.2
   H2O + O-Phospho-L-homoserine → Phosphate + L-Threonine  (cytosol)
   Genes: 1316933_._3_._peg_._2069

11. rxn12191 (rxn12191_c), EC 1.1.1.-, 1.1.1.1
   NADP + Choline ⇌ NADPH + H+ + Betaine aldehyde  (cytosol)
   Genes: 1316933_._3_._peg_._2617 or 1316933_._3_._peg_._699

12. choline dehydrogenase (rxn10770_c), EC 1.1.1.1
   NAD + Choline ⇌ NADH + H+ + Betaine aldehyde  (cytosol)
   Genes: 1316933_._3_._peg_._2617 or 1316933_._3_._peg_._699

13. L-cystathionine cysteine-lyase (deaminating; 2-oxobutanoate-forming) (rxn00742_c), EC 4.4.1.1
   H2O + Cystathionine → NH3 + L-Cysteine + 2-Oxobutyrate  (cytosol)
   Genes: 1316933_._3_._peg_._524

14. S-Adenosyl-L-methionine:glycine N-methyltransferase (rxn00270_c), EC 2.1.1.156, 2.1.1.162, 2.1.1.20
   S-Adenosyl-homocysteine + H+ + Sarcosine → S-Adenosyl-L-methionine + Glycine  (cytosol)

15. 5,10-Methylenetetrahydrofolate:glycine hydroxymethyltransferase (rxn00692_c), EC 2.1.2.1
   H2O + Glycine + 5-10-Methylenetetrahydrofolate ⇌ L-Serine + Tetrahydrofolate  (cytosol)
   Genes: 1316933_._3_._peg_._1099

16. L-serine ammonia-lyase (rxn00165_c), EC 4.2.1.13, 4.3.1.17, 4.3.1.19
   L-Serine → NH3 + Pyruvate  (cytosol)
   Genes: 1316933_._3_._peg_._1143 and 1316933_._3_._peg_._1144

17. L-serine hydro-lyase [adding 1-C-(indol-3-yl)glycerol 3-phosphate; L-tryptophan and glyceraldehyde-3-phosphate-forming] (rxn01964_c), EC 4.2.1.20
   L-Serine + Indoleglycerol phosphate → H2O + L-Tryptophan + Glyceraldehyde3-phosphate  (cytosol)
   Genes: 1316933_._3_._peg_._82 and 1316933_._3_._peg_._83

18. S-aminomethyldihydrolipoylprotein:(6S)-tetrahydrofolate aminomethyltransferase (ammonia-forming) (rxn06600_c), EC 2.1.2.10
   Tetrahydrofolate + S-Aminomethyldihydrolipoylprotein → NH3 + 5-10-Methylenetetrahydrofolate + Dihydrolipolprotein  (cytosol)
   Genes: 1316933_._3_._peg_._1118 or 1316933_._3_._peg_._1711

19. dihydrolipoylprotein:NAD+ oxidoreductase (rxn06493_c), EC 1.8.1.4
   NAD + Dihydrolipolprotein ⇌ NADH + H+ + Lipoylprotein  (cytosol)
   Genes: 1316933_._3_._peg_._1118 or 1316933_._3_._peg_._1118

20. L-Arginine:glycine amidinotransferase (rxn00404_c), EC 2.1.4.1
   Glycine + L-Arginine ⇌ Ornithine + Glycocyamine  (cytosol)
   Genes: 1316933_._3_._peg_._2661

Genes: 1316933_._3_._peg_._1143, 1316933_._3_._peg_._1144, 1316933_._3_._peg_._1118, 1316933_._3_._peg_._100, 1316933_._3_._peg_._2071, 1316933_._3_._peg_._540, 1316933_._3_._peg_._1099, 1316933_._3_._peg_._2070, 1316933_._3_._peg_._102, 1316933_._3_._peg_._209, 1316933_._3_._peg_._2068, 1316933_._3_._peg_._2661, 1316933_._3_._peg_._2617, 1316933_._3_._peg_._699, 1316933_._3_._peg_._2069, 1316933_._3_._peg_._1421, 1316933_._3_._peg_._2810, 1316933_._3_._peg_._385, 1316933_._3_._peg_._1711, 1316933_._3_._peg_._524, 1316933_._3_._peg_._82, 1316933_._3_._peg_._83